One subsystem of GCA_003269275.1 (dienerlab/2026_strain_course), a genome-scale metabolic model of an organism or community that the file does not name: 62 reactions and 3 genes.

- CoA + 3-Oxoadipyl-CoA => Acetyl-CoA + Succinyl-CoA in the cytosol. Succinyl-CoA:acetyl-CoA C-acyltransferase (EC 2.3.1.16, 2.3.1.9), encoded by QLTS01000001_1_399. KEGG R00829; MetaNetX MNXR94967.
- Acetyl-CoA + Propionyl-CoA <=> CoA + 2-Methylacetoacetyl-CoA in the cytosol. acetyl-CoA:propanoyl-CoA 2-C-acetyltransferase (EC 2.3.1.16, 2.3.1.9), encoded by QLTS01000001_1_399. KEGG R00927; MetaNetX MNXR95195.
- Acetyl-CoA + Butyryl-CoA <=> CoA + 3-Oxohexanoyl-CoA in the cytosol. butanoyl-CoA:acetyl-CoA C-butanoyltransferase (EC 2.3.1.16, 2.3.1.9), encoded by QLTS01000001_1_399. KEGG R01177; MetaNetX MNXR95196.
- Acetyl-CoA + Octanoyl-CoA <=> CoA + 3-Oxodecanoyl-CoA in the cytosol. Octanoyl-CoA:acetyl-CoA C-acyltransferase (EC 2.3.1.16, 2.3.1.9), encoded by QLTS01000001_1_399. KEGG R03778; MetaNetX MNXR95198.
- Acetyl-CoA + Myristoyl-CoA <=> CoA + 3-Oxopalmitoyl-CoA in the cytosol. myristoyl-CoA:acetylCoA C-myristoyltransferase (EC 2.3.1.16, 2.3.1.9), encoded by QLTS01000001_1_399. KEGG R03991; MetaNetX MNXR95203.
- Acetyl-CoA + Decanoyl-CoA <=> CoA + 3-Oxododecanoyl-CoA in the cytosol. Decanoyl-CoA:acetyl-CoA C-acyltransferase (EC 2.3.1.16, 2.3.1.9), encoded by QLTS01000001_1_399. KEGG R04742; MetaNetX MNXR95200.
- Acetyl-CoA + Hexanoyl-CoA <=> CoA + 3-Oxooctanoyl-CoA in the cytosol. Hexanoyl-CoA:acetyl-CoA C-acyltransferase (EC 2.3.1.16, 2.3.1.9), encoded by QLTS01000001_1_399. KEGG R04747; MetaNetX MNXR109092.
- CoA + Benzoyl acetyl-CoA <=> H+ + Acetyl-CoA + Benzoyl-CoA in the cytosol. rxn03796 (EC 2.3.1.16, 2.3.1.9), encoded by QLTS01000001_1_399. KEGG R05506; MetaNetX MNXR109642.
- Acetyl-CoA + Acyl-CoA <=> CoA + 3-Oxoacyl-CoA in the cytosol. Acyl-CoA:acetyl-CoA C-acyltransferase (EC 2.3.1.16, 2.3.1.9), encoded by QLTS01000001_1_399. KEGG R00391; MetaNetX MNXR100928.
- Acetyl-CoA + Lauroyl-CoA <=> CoA + 3-Oxotetradecanoyl-CoA in the cytosol. Lauroyl-CoA:acetyl-CoA C-acyltransferase (EC 2.3.1.16, 2.3.1.9), encoded by QLTS01000001_1_399. KEGG R03858; MetaNetX MNXR95201.
- Acetyl-CoA + OPC6-CoA <=> CoA + 3-Oxo-OPC8-CoA in the cytosol. rxn07681 (EC 2.3.1.16, 2.3.1.9), encoded by QLTS01000001_1_399. KEGG R07891; MetaNetX MNXR111474.
- Acetyl-CoA + OPC4-CoA <=> CoA + 3-Oxo-OPC6-CoA in the cytosol. rxn07685 (EC 2.3.1.16, 2.3.1.9), encoded by QLTS01000001_1_399. KEGG R07895; MetaNetX MNXR111478.
- Acetyl-CoA + (+)-7-Isojasmonic acid CoA <=> CoA + 3-Oxo-OPC4-CoA in the cytosol. rxn07689 (EC 2.3.1.16, 2.3.1.9), encoded by QLTS01000001_1_399. KEGG R07899; MetaNetX MNXR111482.
- Acetyl-CoA + (4Z,7Z,10Z,13Z,16Z,19Z)-Docosahexaenoyl-CoA <=> CoA + (6Z,9Z,12Z,15Z,18Z,21Z)-3-Oxotetracosahexa-6,9,12,15,18,21-enoyl-CoA in the cytosol. rxn07727 (EC 2.3.1.16, 2.3.1.9), encoded by QLTS01000001_1_399. KEGG R07937; MetaNetX MNXR111520.
- Acetyl-CoA + (4Z,7Z,10Z,13Z,16Z)-Docosapentaenoyl-CoA <=> CoA + (6Z,9Z,12Z,15Z,18Z)-3-Oxotetracosapenta-6,9,12,15,18-enoyl-CoA in the cytosol. rxn07743 (EC 2.3.1.16, 2.3.1.9), encoded by QLTS01000001_1_399. KEGG R07953; MetaNetX MNXR111536.
- CoA + 7-Methyl-3-oxo-6-octenoyl-CoA <=> Acetyl-CoA + 5-Methylhex-4-enoyl-CoA in the cytosol. 7-methyl-3-oxo-6-octenoyl-CoA:acetyl-CoA C-acyltransferase (EC 2.3.1.16, 2.3.1.9), encoded by QLTS01000001_1_399. KEGG R08091; MetaNetX MNXR111670.
- CoA + 5-Methyl-3-oxo-4-hexenoyl-CoA <=> H+ + Acetyl-CoA + Dimethylacryloyl-CoA in the cytosol. 3-methylcrotonyl-CoA:acetyl-CoA C-acyltransferase (EC 2.3.1.16, 2.3.1.9), encoded by QLTS01000001_1_399. KEGG R08095; MetaNetX MNXR111674.
- ATP + CoA + Butyrate => PPi + H+ + AMP + Butyryl-CoA in the cytosol. Butanoate:CoA ligase (AMP-forming) (EC 6.2.1.2, 6.2.1.3), encoded by QLTS01000002_1_140. KEGG R01176; MetaNetX MNXR106852.
- ATP + CoA + Palmitate => PPi + H+ + AMP + Palmitoyl-CoA in the cytosol. Palmitate:CoA ligase (AMP-forming) (EC 6.2.1.2, 6.2.1.3), encoded by QLTS01000002_1_140. KEGG R01280; MetaNetX MNXR99153.
- H+ + FAD + Palmitoyl-CoA => FADH2 + (2E)-Hexadecenoyl-CoA in the cytosol. Palmitoyl-CoA:oxygen 2-oxidoreductase (EC 1.3.8.7), encoded by QLTS01000006_1_89. KEGG R01279; MetaNetX MNXR95301.
- H+ + FAD + Isovaleryl-CoA => FADH2 + Dimethylacryloyl-CoA in the cytosol. 3-Methylbutanoyl-CoA:(acceptor) 2,3-oxidoreductase (EC 1.3.8.4), encoded by QLTS01000006_1_89. KEGG R04095; MetaNetX MNXR95318.
- CoA + 3alpha,7alpha-Dihydroxy-5beta-24-oxocholestanoyl-CoA => Propionyl-CoA + Chenodeoxyglycocholoyl-CoA in the cytosol. acetyl-CoA C-acyltransferase, putative / 3-ketoacyl-CoA thiolase, putative (EC 2.3.1.16, 2.3.1.9), encoded by QLTS01000001_1_399.
- 2 H+ + FAD + Propionyl-CoA => Acrylyl-CoA + FADH2 in the cytosol. Propanoyl-CoA:(acceptor) 2,3-oxidoreductase (EC 1.3.8.1), encoded by QLTS01000006_1_89. KEGG R00924; MetaNetX MNXR103101.
- 2 H+ + Propionyl-CoA + Electron-transferring flavoprotein => Acrylyl-CoA + Reduced electron-transferring flavoprotein in the cytosol. Propanoyl-CoA:(acceptor) 2,3-oxidoreductase (EC 1.3.8.7), encoded by QLTS01000006_1_89. KEGG R04432; MetaNetX MNXR108886.
- ATP + CoA + fa1 => PPi + AMP + fa1coa in the cytosol. FACOAL140(ISO) (EC 6.2.1.2, 6.2.1.3), encoded by QLTS01000002_1_140.
- ATP + CoA + fa4 => PPi + AMP + fa4coa in the cytosol. FACOAL150(anteiso) (EC 6.2.1.2, 6.2.1.3), encoded by QLTS01000002_1_140.
- ATP + CoA + fa3 => PPi + AMP + fa3coa in the cytosol. FACOAL150(ISO) (EC 6.2.1.2, 6.2.1.3), encoded by QLTS01000002_1_140.
- ATP + CoA + fa6 => PPi + AMP + fa6coa in the cytosol. FACOAL160(ISO) (EC 6.2.1.2, 6.2.1.3), encoded by QLTS01000002_1_140.
- ATP + CoA + fa12 => PPi + AMP + fa12coa in the cytosol. FACOAL170(anteiso) (EC 6.2.1.2, 6.2.1.3), encoded by QLTS01000002_1_140.
- ATP + CoA + fa11 => PPi + AMP + fa11coa in the cytosol. FACOAL170(ISO) (EC 6.2.1.2, 6.2.1.3), encoded by QLTS01000002_1_140.
- ATP + CoA + Myristic acid => PPi + H+ + AMP + Myristoyl-CoA in the cytosol. acyl-coenzyme A ligase (EC 6.2.1.2, 6.2.1.3), encoded by QLTS01000002_1_140.
- H+ + FAD + Myristoyl-CoA <=> FADH2 + (2E)-Tetradecenoyl-CoA in the cytosol. Tetradecanoyl-CoA:(acceptor) 2,3-oxidoreductase (EC 1.3.8.7), encoded by QLTS01000006_1_89. KEGG R03990; MetaNetX MNXR95300.
- ATP [cytosol] + CoA [cytosol] + H+ [extracellular space] + Decanoate [extracellular space] => PPi [cytosol] + 2 H+ [cytosol] + AMP [cytosol] + Decanoyl-CoA [cytosol]. fatty-acid-CoA ligase (decanoate transport via vectoral Co-A coupling) (EC 6.2.1.2, 6.2.1.3), encoded by QLTS01000002_1_140.
- H+ + FAD + Decanoyl-CoA <=> FADH2 + (2E)-Decenoyl-CoA in the cytosol. Decanoyl-CoA:(acceptor) 2,3-oxidoreductase (EC 1.3.8.7), encoded by QLTS01000006_1_89. KEGG R04754; MetaNetX MNXR109095.
- ATP [cytosol] + CoA [cytosol] + H+ [extracellular space] + ddca [extracellular space] => PPi [cytosol] + 2 H+ [cytosol] + AMP [cytosol] + Lauroyl-CoA [cytosol]. fatty-acid-CoA ligase (dodecanoate transport via vectoral Co-A coupling) (EC 6.2.1.2, 6.2.1.3), encoded by QLTS01000002_1_140.
- H+ + FAD + Lauroyl-CoA <=> FADH2 + (2E)-Dodecenoyl-CoA in the cytosol. Lauroyl-CoA:(acceptor) 2,3-oxidoreductase (EC 1.3.8.7), encoded by QLTS01000006_1_89. KEGG R03857; MetaNetX MNXR95299.
- ATP [cytosol] + CoA [cytosol] + H+ [extracellular space] + Myristic acid [extracellular space] => PPi [cytosol] + 2 H+ [cytosol] + AMP [cytosol] + Myristoyl-CoA [cytosol]. fatty-acid-CoA ligase (tetradecanoate transport via vectoral Co-A coupling) (EC 6.2.1.2, 6.2.1.3), encoded by QLTS01000002_1_140.
- ATP [cytosol] + CoA [cytosol] + H+ [extracellular space] + tetradecenoate [extracellular space] => PPi [cytosol] + H+ [cytosol] + AMP [cytosol] + Tetradecenoyl-CoA [cytosol]. fatty-acid-CoA ligase (tetradecenoate transport via vectoral Co-A coupling) (EC 6.2.1.2, 6.2.1.3), encoded by QLTS01000002_1_140.
- ATP [cytosol] + CoA [cytosol] + H+ [extracellular space] + Palmitate [extracellular space] => PPi [cytosol] + 2 H+ [cytosol] + AMP [cytosol] + Palmitoyl-CoA [cytosol]. fatty-acid-CoA ligase (hexadecanoate transport via vectoral Co-A coupling) (EC 6.2.1.2, 6.2.1.3), encoded by QLTS01000002_1_140.
- ATP [cytosol] + CoA [cytosol] + H+ [extracellular space] + hexadecenoate [extracellular space] => PPi [cytosol] + H+ [cytosol] + AMP [cytosol] + Hexadecenoyl-CoA [cytosol]. fatty-acid-CoA ligase (hexadecenoate transport via vectoral Co-A coupling) (EC 6.2.1.2, 6.2.1.3), encoded by QLTS01000002_1_140.
- ATP [cytosol] + CoA [cytosol] + H+ [extracellular space] + ocdca [extracellular space] => PPi [cytosol] + 2 H+ [cytosol] + AMP [cytosol] + strcoa [cytosol]. fatty-acid-CoA ligase (octadecanoate transport via vectoral Co-A coupling) (EC 6.2.1.2, 6.2.1.3), encoded by QLTS01000002_1_140.
- 2 H+ + FAD + strcoa => FADH2 + (2E)-Octadecenoyl-CoA in the cytosol. acyl-CoA dehydrogenase (octadecanoyl-CoA) (EC 1.3.8.7), encoded by QLTS01000006_1_89.
- ATP [cytosol] + CoA [cytosol] + H+ [extracellular space] + octadecenoate [extracellular space] => PPi [cytosol] + H+ [cytosol] + AMP [cytosol] + Octadecenoyl-CoA [cytosol]. fatty-acid-CoA ligase (octadecenoate transport via vectoral Co-A coupling) (EC 6.2.1.2, 6.2.1.3), encoded by QLTS01000002_1_140.
- ATP [cytosol] + CoA [cytosol] + H+ [extracellular space] + Hexanoate [extracellular space] => PPi [cytosol] + 2 H+ [cytosol] + AMP [cytosol] + Hexanoyl-CoA [cytosol]. fatty-acid-CoA ligase (hexanoate transport via vectoral Co-A coupling) (EC 6.2.1.2, 6.2.1.3), encoded by QLTS01000002_1_140.
- H+ + FAD + Hexanoyl-CoA <=> FADH2 + (2E)-Hexenoyl-CoA in the cytosol. Hexanoyl-CoA:(acceptor) 2,3-oxidoreductase (EC 1.3.8.1), encoded by QLTS01000006_1_89. KEGG R04751; MetaNetX MNXR109093.
- ATP [cytosol] + CoA [cytosol] + H+ [extracellular space] + octanoate [extracellular space] => PPi [cytosol] + 2 H+ [cytosol] + AMP [cytosol] + Octanoyl-CoA [cytosol]. fatty-acid-CoA ligase (octanoate transport via vectoral Co-A coupling) (EC 6.2.1.2, 6.2.1.3), encoded by QLTS01000002_1_140.
- H+ + FAD + Octanoyl-CoA <=> FADH2 + (2E)-Octenoyl-CoA in the cytosol. Octanoyl-CoA:oxygen 2-oxidoreductase (EC 1.3.8.7), encoded by QLTS01000006_1_89. KEGG R03777; MetaNetX MNXR95304.
- CoA + 3-Oxostearoyl-CoA => H+ + Acetyl-CoA + Palmitoyl-CoA in the cytosol. 3-ketoacyl-CoA thiolase (EC 2.3.1.16, 2.3.1.9), encoded by QLTS01000001_1_399.
- ATP + CoA + octanoate => PPi + H+ + AMP + Octanoyl-CoA in the cytosol. octanoyl-CoA ligase (EC 6.2.1.2, 6.2.1.3), encoded by QLTS01000002_1_140. MetaNetX MNXR99205.
- ATP + CoA + octadecynoate => PPi + AMP + Octadecynoyl-CoA in the cytosol. fatty-acid--CoA ligase (octadecynoate) (EC 6.2.1.2, 6.2.1.3), encoded by QLTS01000002_1_140.
- ATP + CoA + ocdca => PPi + H+ + AMP + strcoa in the cytosol. acyl-coenzyme A ligase (EC 6.2.1.2, 6.2.1.3), encoded by QLTS01000002_1_140. MetaNetX MNXR99164.
- ATP + CoA + ddca => PPi + H+ + AMP + Lauroyl-CoA in the cytosol. acyl-coenzyme A ligase (EC 6.2.1.2, 6.2.1.3), encoded by QLTS01000002_1_140. MetaNetX MNXR120051.
- ATP + CoA + Decanoate => PPi + H+ + AMP + Decanoyl-CoA in the cytosol. fatty-acid--CoA ligase (decanoate), peroxisomal (EC 6.2.1.2, 6.2.1.3), encoded by QLTS01000002_1_140. MetaNetX MNXR118203.
- ATP + CoA + Fatty acid (Iso-C16:1) <=> PPi + H+ + AMP + Iso-C16:1 CoA in the cytosol. fatty-acid--CoA ligase (Iso-C16:1) (EC 6.2.1.2, 6.2.1.3), encoded by QLTS01000002_1_140.
- ATP + CoA + Fatty acid (Anteiso-C17:1) <=> PPi + H+ + AMP + Anteiso-C17:1 CoA in the cytosol. fatty-acid--CoA ligase (anteiso-C17:1) (EC 6.2.1.2, 6.2.1.3), encoded by QLTS01000002_1_140.
- ATP + CoA + Fatty acid (Iso-C17:1) <=> PPi + H+ + AMP + Iso-C17:1 CoA in the cytosol. fatty-acid--CoA ligase (Iso-C17:1) (EC 6.2.1.2, 6.2.1.3), encoded by QLTS01000002_1_140.
- ATP + CoA + fa1 => PPi + AMP + Iso-C14:0 CoA in the cytosol. fatty-acid--CoA ligase (Iso-C14:0) (EC 6.2.1.2, 6.2.1.3), encoded by QLTS01000002_1_140.
- ATP + CoA + fa4 => PPi + AMP + Anteiso-C15:0 CoA in the cytosol. fatty-acid--CoA ligase (anteiso-C15:0) (EC 6.2.1.2, 6.2.1.3), encoded by QLTS01000002_1_140.
- ATP + CoA + fa3 => PPi + AMP + Iso-C15:0 CoA in the cytosol. fatty-acid--CoA ligase (Iso-C15:0) (EC 6.2.1.2, 6.2.1.3), encoded by QLTS01000002_1_140.
- ATP + CoA + fa6 => PPi + AMP + Iso-C16:0 CoA in the cytosol. fatty-acid--CoA ligase (Iso-C16:0) (EC 6.2.1.2, 6.2.1.3), encoded by QLTS01000002_1_140.
- ATP + CoA + fa11 => PPi + AMP + Iso-C17:0 CoA in the cytosol. fatty-acid--CoA ligase (Iso-C17:0) (EC 6.2.1.2, 6.2.1.3), encoded by QLTS01000002_1_140.
- ATP + CoA + Oleate => PPi + H+ + AMP + cis-octadec-9-enoyl-coa in the cytosol. acyl coa transferase (c18:1(c9)) (EC 6.2.1.2, 6.2.1.3), encoded by QLTS01000002_1_140. MetaNetX MNXR122919.

Genes: QLTS01000001_1_399, QLTS01000006_1_89, QLTS01000002_1_140

Subsystem: fatty acid salvage